Carbon fixation pathways in prokaryotes in Lactiplantibacillus plantarum WCFS1
Subsystem of model_Lplantarum_diamond_fast_sampler (BioSystemsUM/merlinv4_paper), a genome-scale metabolic model of Lactiplantibacillus plantarum WCFS1. It holds 11 reactions and 19 genes.

reaction | equation | compartment | EC | gene rule | PMID
R00199__in: ATP + Pyruvate + H2O <=> AMP + Phosphoenolpyruvate + Orthophosphate | H2O + ATP + Pyruvate <-> Phosphoenolpyruvate + AMP + Orthophosphate | inside | 2.7.9.2 | lp_1912 | -
R00342__in: (S)-Malate + NAD+ <=> Oxaloacetate + NADH + H+ | NAD+ + (S)-Malate <-> H+ + NADH + Oxaloacetate | inside | 1.1.1.37, 1.1.1.299 | lp_3150 or lp_1082 | -
R00344__in: ATP + Pyruvate + HCO3- <=> ADP + Orthophosphate + Oxaloacetate | ATP + Pyruvate + HCO3- <-> ADP + Orthophosphate + Oxaloacetate | inside | 6.4.1.1 | lp_2136 or (lp_2136 and lp_1678) | -
R00354__in: (3S)-Citryl-CoA <=> Acetyl-CoA + Oxaloacetate | (3S)-Citryl-CoA <-> Oxaloacetate + Acetyl-CoA | inside | 4.1.3.34 | lp_1108 | -
R00742__in: ATP + Acetyl-CoA + HCO3- <=> ADP + Orthophosphate + Malonyl-CoA | ATP + HCO3- + Acetyl-CoA <-> ADP + Malonyl-CoA + Orthophosphate | inside | 6.4.1.2 | lp_0589 | -
R00230__in: Acetyl-CoA + Orthophosphate <=> CoA + Acetyl phosphate | Orthophosphate + Acetyl-CoA <-> Acetyl phosphate + CoA | inside | 2.3.1.8 | lp_0807 | -
R00315__in: ATP + Acetate <=> ADP + Acetyl phosphate | Acetate + ATP <-> ADP + Acetyl phosphate | inside | 2.7.2.1, 2.7.2.15 | lp_0310 or lp_2242 or lp_0210 | -
R00402__in: Succinate + NAD+ <=> Fumarate + NADH + H+ | Succinate + NAD+ <-> H+ + Fumarate + NADH | inside | 1.3.1.6 | lp_1350 or lp_0146 | -
R01082__in: (S)-Malate <=> Fumarate + H2O | (S)-Malate <-> H2O + Fumarate | inside | 4.2.1.2 | lp_1112 or lp_2830 or (lp_1090 and lp_1089) | -
R01859__in: ATP + Propanoyl-CoA + HCO3- <=> ADP + Orthophosphate + (S)-Methylmalonyl-CoA | ATP + Propanoyl-CoA + HCO3- <-> ADP + Orthophosphate + (S)-Methylmalonyl-CoA | inside | 6.4.1.3 | lp_0590 | -
R00943__in: Tetrahydrofolate + Formate + ATP <=> ADP + Orthophosphate + 10-Formyltetrahydrofolate | ATP + Formate + Tetrahydrofolate <-> ADP + Orthophosphate + 10-Formyltetrahydrofolate | inside | 6.3.4.3 | lp_1779 | -

Genes: lp_0589, lp_1912, lp_3150, lp_1082, lp_0310, lp_2242, lp_0210, lp_2136, lp_1678, lp_0807, lp_1350, lp_0146, lp_0590, lp_1112, lp_2830, lp_1090, lp_1089, lp_1779, lp_1108